AGORA 1.03 Cryptobacterium curtum DSM 15641: Tyrosine metabolism
Organism: Cryptobacterium curtum DSM 15641
3 reactions and 3 genes.

- Nicotinamide adenine dinucleotide + Prephenate => 3-(4-hydroxyphenyl)pyruvate + carbon dioxide + Nicotinamide adenine dinucleotide - reduced in the cytosol. prephenate dehydrogenase (EC 1.3.1.12), encoded by 469378.4.peg.1380.
- 2-Oxoglutarate + L-tyrosine <=> 3-(4-hydroxyphenyl)pyruvate + L-glutamate(1-) in the cytosol. Tyrosine Transaminase (EC 2.6.1.1, 2.6.1.5, 2.6.1.57), encoded by g.1643.peg.642 or g.1643.peg.642.
- Nicotinamide adenine dinucleotide phosphate + Prephenate => 3-(4-hydroxyphenyl)pyruvate + carbon dioxide + Nicotinamide adenine dinucleotide phosphate - reduced in the cytosol. PrephenateNADP+ oxidoreductase(decarboxylating) (EC 1.3.1.13), encoded by g.1643.peg.235.